Pathway: Nitrogen cycle - Cellvibrio japonicus
KEGG pathway cja01310
Organism: Cellvibrio japonicus (Prokaryotes > Bacteria > other Gammaproteobacteria > Cellvibrio)
The steps and any description are KEGG's general ones. This genome's genes are matched to them by orthology.
Class: Pathway map

## Reactions
* Nitric oxide => Nitrous oxide. 2 Nitric oxide + 2 Ferrocytochrome c + 2 H+ <=> Nitrous oxide + 2 Ferricytochrome c + H2O (R00294, EC 1.7.2.5). Catalysed by nitric oxide reductase subunit B: norB (CJA_1546).
* Nitrite => Ammonia. Ammonia + 3 NAD+ + 2 H2O <=> Nitrite + 3 NADH + 3 H+ (R00787, EC 1.7.1.15). Catalysed by nitrite reductase (NADH) large subunit: nirB (CJA_0324); nitrite reductase (NADH) small subunit: nirD (CJA_0325).
